iJN1462 (nk17111025-hub/ATCC23270-GEM): Fatty acid biosynthesis
Organism: Pseudomonas putida KT2440
9 reactions and 7 genes.
The model file names no subsystems; reactions are grouped by the subsystem or pathway that their identifiers have in BiGG, VMH, KEGG or MetaCyc, so a group may be only a fragment of its pathway.

- 2 H + 2 Nicotinamide adenine dinucleotide phosphate reduced + 2 O2 + phosphatidylethanolamine dihexadecanoyl n C160 => 4 H2O + 2 NADP+ + phosphatidylethanolamine dihexadec 9enoyl n C161 in the cytosol. PE160 desaturase pe C160 pe C161d9, encoded by desA [PP_0217].
- 2 H + 2 Nicotinamide adenine dinucleotide phosphate reduced + 2 O2 + Phosphatidylglycerol dihexadecanoyl n C160 => 4 H2O + 2 NADP+ + Phosphatidylglycerol dihexadec 9 enoyl n C161 in the cytosol. PG160 desaturase pg C160 pg C161d9, encoded by desA [PP_0217].
- phosphatidylethanolamine dihexadec 9enoyl n C161 <=> phosphatidylethanolamine dihexadec 9E enoyl n C161 trans in the periplasm. Esterified fatty acid cistrans isomerase pe161, encoded by cti [PP_2376].
- phosphatidylethanolamine dioctadec 11 enoyl n C181 <=> phosphatidylethanolamine dioctadec 11E enoyl n C181 trans in the periplasm. Esterified fatty acid cistrans isomerase pe181, encoded by cti [PP_2376].
- Phosphatidylglycerol dihexadec 9 enoyl n C161 <=> Phosphatidylglycerol dihexadec 9E enoyl n C161 trans in the periplasm. Esterified fatty acid cistrans isomerase pg161, encoded by cti [PP_2376].
- Phosphatidylglycerol dioctadec 11 enoyl n C181 <=> Phosphatidylglycerol dioctadec 11E enoyl n C181 trans in the periplasm. Esterified fatty acid cistrans isomerase pg181, encoded by cti [PP_2376].
- cardiolipin tetrahexadec 9 enoyl n C161 <=> cardiolipin tetrahexadec 9E enoyl n C161 trans in the periplasm. Esterified fatty acid cistrans isomerase clpn161, encoded by cti [PP_2376].
- cardiolipin tetraoctadec 11 enoyl n C181 <=> cardiolipin tetraoctadec 11E enoyl n C181 trans in the periplasm. Esterified fatty acid cistrans isomerase clpn181, encoded by cti [PP_2376].
- ATP + Coenzyme_A + Decanoate n C100 => AMP + Decanoyl CoA n C100CoA + Diphosphate in the cytosol. Fatty acid  CoA ligase  decanoate   peroxisomal (EC 6.2.1.3), encoded by PP_0763 or PP_3553 or pvdL [PP_4243] or fadD-I [PP_4549] or fadD-II [PP_4550].

Genes: desA, cti, PP_0763, PP_3553, pvdL, fadD-I, fadD-II